L_lactis_310 (DriesClose/Validation-PaRMMoSaHN), a genome-scale metabolic model of an organism or community that the file does not name: subsystems with one or two reactions (part 4 of 4)

adenosylcobinamide-GDP biosynthesis from cobyrinate a,c-diamide
1. adenosylcobyric acid synthase (glutamine-hydrolysing), EC 6.3.5.10
   4 H2O + 4 ATP + 4 L-Glutamine + Adenosyl cobyrinate diamide => 4 Phosphate + 4 H+ + 4 ADP + 4 L-Glutamate + Adenosylcobyric acid  (cytosol)
   Genes: MAHDIM_06335

4-toluenesulfonate degradation I
1. 4-(hydroxymethyl)benzenesulfonate:NAD+ oxidoreductase, EC 1.1.1.257
   NAD + 4-Sulfobenzyl alcohol <=> H+ + NADH + 4-Sulfobenzaldehyde  (cytosol)
   Genes: MAHDIM_05655
2. 4-formylbenzenesulfonate:NAD+ oxidoreductase, EC 1.2.1.62
   H2O + NAD + 4-Sulfobenzaldehyde <=> 2 H+ + NADH + 4-Sulfobenzoate  (cytosol)
   Genes: MAHDIM_05655

formaldehyde oxidation III (mycothiol-dependent)
1. formaldehyde:NAD+ oxidoreductase (mycothiol-formylating), EC 1.1.1.306, 1.2.1.66
   NAD + Formaldehyde + Mycothiol <=> H+ + NADH + S-Formylmycothiol  (cytosol)
2. S-(hydroxymethyl)mycothiol:NAD+ oxidoreductase, EC 1.1.1.306, 1.2.1.66
   NAD + (1S,2R,3R,4S,5S,6R)-2,3,4,5,6-pentahydroxycyclohexyl 2-{[N-acetyl-S-(hydroxymethyl)-L-cysteinyl]amino}-2-deoxy-alpha-D-glucopyranoside <=> H+ + NADH + S-Formylmycothiol  (cytosol)

formaldehyde oxidation V (bacillithiol-dependent)
1. formaldehyde:NAD+ oxidoreductase (mycothiol-formylating), EC 1.1.1.306, 1.2.1.66
   NAD + Formaldehyde + Mycothiol <=> H+ + NADH + S-Formylmycothiol  (cytosol)
2. S-(hydroxymethyl)mycothiol:NAD+ oxidoreductase, EC 1.1.1.306, 1.2.1.66
   NAD + (1S,2R,3R,4S,5S,6R)-2,3,4,5,6-pentahydroxycyclohexyl 2-{[N-acetyl-S-(hydroxymethyl)-L-cysteinyl]amino}-2-deoxy-alpha-D-glucopyranoside <=> H+ + NADH + S-Formylmycothiol  (cytosol)

clavulanate biosynthesis
1. rxn03762, EC 2.5.1.66
   L-Arginine + Glyceraldehyde3-phosphate => Phosphate + H+ + L-N2-(2-Carboxyethyl)arginine  (cytosol)
   Genes: MAHDIM_06735 or MAHDIM_06895

4-aminobenzoate biosynthesis II
1. 4-amino-4-deoxychorismate pyruvate-lyase, EC 4.1.3.38
   ADC => H+ + Pyruvate + ABEE  (cytosol)
   Genes: MAHDIM_07490

PYR-TO-BUT-NADPH
1. (S)-3-Hydroxybutanoyl-CoA:NADP+ oxidoreductase, EC 1.1.1.36
   2 H+ + NADPH + Acetoacetyl-CoA => NADP + 3-Hydroxybutanoyl-CoA  (cytosol)
   Genes: MAHDIM_04620 or MAHDIM_10140

mycothiol oxidation
1. mycothiol:NAD+ oxidoreductase, EC 1.8.1.15
   NAD + 2 Mycothiol <=> H+ + NADH + Mycothione  (cytosol)
   Genes: MAHDIM_00650
2. mycothiol:NADP+ oxidoreductase, EC 1.8.1.15
   NADP + 2 Mycothiol <=> H+ + NADPH + Mycothione  (cytosol)
   Genes: MAHDIM_00650

L-ascorbate degradation I (bacterial, anaerobic)
1. L-ribulose-5-phosphate 4-epimerase, EC 5.1.3.4
   L-ribulose-5-phosphate <=> D-Xylulose5-phosphate  (cytosol)
   Genes: MAHDIM_08160

L-ascorbate degradation II (bacterial, aerobic)
1. L-ribulose-5-phosphate 4-epimerase, EC 5.1.3.4
   L-ribulose-5-phosphate <=> D-Xylulose5-phosphate  (cytosol)
   Genes: MAHDIM_08160

pyoverdine I biosynthesis
1. L-2,4-diaminobutyrate:2-oxoglutarate 4-aminotransferase, EC 2.6.1.76
   L-Glutamate + L-Aspartate4-semialdehyde <=> 2-Oxoglutarate + L-2,4-Diaminobutyrate  (cytosol)
   Genes: MAHDIM_04745

rhizobactin 1021 biosynthesis
1. L-2,4-diaminobutyrate:2-oxoglutarate 4-aminotransferase, EC 2.6.1.76
   L-Glutamate + L-Aspartate4-semialdehyde <=> 2-Oxoglutarate + L-2,4-Diaminobutyrate  (cytosol)
   Genes: MAHDIM_04745

ectoine degradation
1. L-2,4-diaminobutyrate:2-oxoglutarate 4-aminotransferase, EC 2.6.1.76
   L-Glutamate + L-Aspartate4-semialdehyde <=> 2-Oxoglutarate + L-2,4-Diaminobutyrate  (cytosol)
   Genes: MAHDIM_04745

baumannoferrin biosynthesis
1. L-2,4-diaminobutyrate:2-oxoglutarate 4-aminotransferase, EC 2.6.1.76
   L-Glutamate + L-Aspartate4-semialdehyde <=> 2-Oxoglutarate + L-2,4-Diaminobutyrate  (cytosol)
   Genes: MAHDIM_04745

formaldehyde oxidation II (glutathione-dependent)
1. S-(hydroxymethyl)glutathione dehydrogenase, EC 1.1.1.284
   NAD + S-(Hydroxymethyl)glutathione => H+ + NADH + S-Formylglutathione  (cytosol)
   Genes: MAHDIM_08390
2. S-(hydroxymethyl)glutathione:NADP+ oxidoreductase, EC 1.1.1.284
   NADP + S-(Hydroxymethyl)glutathione => H+ + NADPH + S-Formylglutathione  (cytosol)
   Genes: MAHDIM_08390

protein S-nitrosylation and denitrosylation
1. S-(hydroxymethyl)glutathione dehydrogenase, EC 1.1.1.284
   NAD + S-(Hydroxymethyl)glutathione => H+ + NADH + S-Formylglutathione  (cytosol)
   Genes: MAHDIM_08390
2. S-(hydroxymethyl)glutathione:NADP+ oxidoreductase, EC 1.1.1.284
   NADP + S-(Hydroxymethyl)glutathione => H+ + NADPH + S-Formylglutathione  (cytosol)
   Genes: MAHDIM_08390

candicidin biosynthesis
1. Acetyl-CoA carbon-dioxide ligase, EC 2.1.3.15
   Acetyl-CoA + carboxybiotin => Malonyl-CoA + BIOT  (cytosol)
   Genes: MAHDIM_04645 and MAHDIM_04650
2. Acetyl-CoA:carbon-dioxide ligase (ADP-forming), EC 2.1.3.15
   Acetyl-CoA + Carboxybiotin-carboxyl-carrier protein => Malonyl-CoA + Holo-[carboxylase]  (cytosol)
   Genes: MAHDIM_04645 and MAHDIM_04650

mycobactin biosynthesis
1. Malonyl-CoA:[acyl-carrier-protein] S-malonyltransferase, EC 2.3.1.86
   Malonyl-CoA + ACP => CoA + Malonyl-acyl-carrierprotein-  (cytosol)
   Genes: MAHDIM_04390 or MAHDIM_04615

fatty acid biosynthesis (plant mitochondria)
1. Malonyl-CoA:[acyl-carrier-protein] S-malonyltransferase, EC 2.3.1.86
   Malonyl-CoA + ACP => CoA + Malonyl-acyl-carrierprotein-  (cytosol)
   Genes: MAHDIM_04390 or MAHDIM_04615

mupirocin biosynthesis
1. Malonyl-CoA:[acyl-carrier-protein] S-malonyltransferase, EC 2.3.1.86
   Malonyl-CoA + ACP => CoA + Malonyl-acyl-carrierprotein-  (cytosol)
   Genes: MAHDIM_04390 or MAHDIM_04615

bryostatin biosynthesis
1. Malonyl-CoA:[acyl-carrier-protein] S-malonyltransferase, EC 2.3.1.86
   Malonyl-CoA + ACP => CoA + Malonyl-acyl-carrierprotein-  (cytosol)
   Genes: MAHDIM_04390 or MAHDIM_04615

pederin biosynthesis
1. Malonyl-CoA:[acyl-carrier-protein] S-malonyltransferase, EC 2.3.1.86
   Malonyl-CoA + ACP => CoA + Malonyl-acyl-carrierprotein-  (cytosol)
   Genes: MAHDIM_04390 or MAHDIM_04615

PWY-8438
1. Malonyl-CoA:[acyl-carrier-protein] S-malonyltransferase, EC 2.3.1.86
   Malonyl-CoA + ACP => CoA + Malonyl-acyl-carrierprotein-  (cytosol)
   Genes: MAHDIM_04390 or MAHDIM_04615

L-glutamate biosynthesis V
1. L-Glutamate:ferredoxin oxidoreductase (transaminating), EC 1.4.7.1
   2 H+ + 2-Oxoglutarate + L-Glutamine + 2 Reducedferredoxin => 2 L-Glutamate + 2 Oxidizedferredoxin  (cytosol)
   Genes: MAHDIM_07325

photosynthesis light reactions
1. Ferredoxin:NADP+ oxidoreductase, EC 1.18.1.2, 1.6.7.1
   H+ + NADP + 2 Reducedferredoxin => NADPH + 2 Oxidizedferredoxin  (cytosol)
   Genes: MAHDIM_09290

NADPH to cytochrome c oxidase via plastocyanin
1. Ferredoxin:NADP+ oxidoreductase, EC 1.18.1.2, 1.6.7.1
   H+ + NADP + 2 Reducedferredoxin => NADPH + 2 Oxidizedferredoxin  (cytosol)
   Genes: MAHDIM_09290

PWY-8275
1. pyruvate ferredoxin oxidoreductase, EC 1.2.7.1
   H+ + CO2 + Acetyl-CoA + 2 Reducedferredoxin <=> Pyruvate + CoA + 2 Oxidizedferredoxin  (cytosol)

PYR-ACCOA-FROX
1. pyruvate ferredoxin oxidoreductase, EC 1.2.7.1
   H+ + CO2 + Acetyl-CoA + 2 Reducedferredoxin <=> Pyruvate + CoA + 2 Oxidizedferredoxin  (cytosol)

acyl carrier protein activation
1. CoA:apo-[acyl-carrier-protein] pantetheinephosphotransferase, EC 2.7.8.7
   CoA + apo-ACP <=> H+ + Adenosine 3-5-bisphosphate + ACP  (cytosol)
   Genes: MAHDIM_04940

acyl carrier protein metabolism
1. CoA:apo-[acyl-carrier-protein] pantetheinephosphotransferase, EC 2.7.8.7
   CoA + apo-ACP <=> H+ + Adenosine 3-5-bisphosphate + ACP  (cytosol)
   Genes: MAHDIM_04940

petrobactin biosynthesis
1. CoA:apo-[acyl-carrier-protein] pantetheinephosphotransferase, EC 2.7.8.7
   CoA + apo-ACP <=> H+ + Adenosine 3-5-bisphosphate + ACP  (cytosol)
   Genes: MAHDIM_04940

NADH to cytochrome bo oxidase electron transfer II
1. NADH:ubiquinone oxidoreductase, EC 7.1.1.2, 1.6.5.3
   H+ + NADH + Q => NAD + QH2  (cytosol)
   Genes: MAHDIM_02340 or MAHDIM_04855 or MAHDIM_04860

nitrate reduction VIIIb (dissimilatory)
1. NADH:ubiquinone oxidoreductase, EC 7.1.1.2, 1.6.5.3
   H+ + NADH + Q => NAD + QH2  (cytosol)
   Genes: MAHDIM_02340 or MAHDIM_04855 or MAHDIM_04860

menaquinol-4 biosynthesis II
1. NADH:ubiquinone oxidoreductase, EC 7.1.1.2, 1.6.5.3
   H+ + NADH + Q => NAD + QH2  (cytosol)
   Genes: MAHDIM_02340 or MAHDIM_04855 or MAHDIM_04860

starch degradation IV
1. Cyclomaltodextrin dextrin-hydrolase (decyclizing), EC 3.2.1.54, 3.2.1.12, 3.2.1.13
   H2O + Cyclomaltodextrin <=> Maltodextrin  (cytosol)
   Genes: MAHDIM_04270 or MAHDIM_09470

L-selenocysteine biosynthesis I (bacteria)
1. L-Serine:tRNA(Ser) ligase (AMP-forming), EC 6.1.1.11
   ATP + L-Serine + tRNA(Ser) <=> PPi + 2 H+ + AMP + L-Seryl-tRNA(Ser)  (cytosol)
   Genes: MAHDIM_09660

L-selenocysteine biosynthesis II (archaea and eukaryotes)
1. L-Serine:tRNA(Ser) ligase (AMP-forming), EC 6.1.1.11
   ATP + L-Serine + tRNA(Ser) <=> PPi + 2 H+ + AMP + L-Seryl-tRNA(Ser)  (cytosol)
   Genes: MAHDIM_09660

queuosine biosynthesis
1. tRNA-guanine:queuine tRNA-ribosyltransferase, EC 2.4.2.29
   Base Q + tRNA guanine <=> H+ + Guanine + tRNA queuine  (cytosol)
   Genes: MAHDIM_01360

queuosine biosynthesis III (queuosine salvage)
1. tRNA-guanine:queuine tRNA-ribosyltransferase, EC 2.4.2.29
   Base Q + tRNA guanine <=> H+ + Guanine + tRNA queuine  (cytosol)
   Genes: MAHDIM_01360

L-cysteine biosynthesis II (tRNA-dependent)
1. Aminoacyl-tRNA aminoacylhydrolase, EC 3.1.1.29
   H2O + N-Substituted aminoacyl-tRNA <=> H+ + tRNA + N-Substituted amino acid  (cytosol)
   Genes: MAHDIM_00485

galactolipid biosynthesis I
1. rxn06700, EC 2.4.1.241
   UDP-galactose + MGDG <=> UDP + DGDG  (cytosol)
   Genes: MAHDIM_12170

galactolipid biosynthesis II
1. rxn06700, EC 2.4.1.241
   UDP-galactose + MGDG <=> UDP + DGDG  (cytosol)
   Genes: MAHDIM_12170

gala-series glycosphingolipids biosynthesis
1. rxn06700, EC 2.4.1.241
   UDP-galactose + MGDG <=> UDP + DGDG  (cytosol)
   Genes: MAHDIM_12170

alpha-diglucosyldiacylglycerol biosynthesis
1. UDP-glucose:1,2-diacyl-3-O-(alpha-D-glucopyranosyl)-sn-glycerol (1->2) glucosyltransferase, EC 2.4.1.208
   UDP-glucose + 1,2-Diacyl-3-O-(alpha-D-glucopyranosyl)-sn-glycerol <=> UDP + Glcalpha1->2Glcalpha1->3acyl2Gro  (cytosol)
   Genes: MAHDIM_12165

tetrapyrrole biosynthesis I (from glutamate)
1. L-Glutamate:tRNA(Glu) ligase (AMP-forming), EC 6.1.1.17
   ATP + L-Glutamate + tRNA-Glu => PPi + H+ + AMP + L-Glutamyl-tRNA-Glu  (cytosol)
   Genes: MAHDIM_11790

polymyxin resistance
1. UDP-4-deoxy-4-formamido-L-arabinose:undecaprenyl-phosphate 4-deoxy-4-formamido-L-arabinosyltransferase, EC 2.4.2.53, 2.7.8.30
   H+ + Undecaprenylphosphate + UDP-L-Ara4FN <=> UDP + Undecaprenyl phosphate alpha-L-Ara4FN  (cytosol)
   Genes: MAHDIM_00940

mandelate degradation I
1. (S)-2-hydroxy-2-phenylacetate:acceptor 2-oxidoreductase, EC 1.1.99.31
   H+ + FMN + (S)-Mandelate => FMNH2 + Benzoylformate  (cytosol)
   Genes: MAHDIM_07150

L-ascorbate biosynthesis I (L-galactose pathway)
1. L-galactose:NAD+ 1-oxidoreductase, EC 1.1.1.316
   NAD + L-Galactose <=> H+ + NADH + L-Galactono-1,4-lactone  (cytosol)
   Genes: MAHDIM_00995

enterobacterial common antigen biosynthesis
1. UDP-N-acetyl-D-glucosamine:undecaprenyl-phosphate N-acetyl-D-glucosamine phosphotransferase, EC 2.7.8.33
   UDP-N-acetylglucosamine + Undecaprenylphosphate <=> UMP + Undecaprenyl diphospho N-acetyl-glucosamine  (cytosol)
   Genes: MAHDIM_10180

H. pylori 26695 O-antigen biosynthesis
1. UDP-N-acetyl-D-glucosamine:undecaprenyl-phosphate N-acetyl-D-glucosamine phosphotransferase, EC 2.7.8.33
   UDP-N-acetylglucosamine + Undecaprenylphosphate <=> UMP + Undecaprenyl diphospho N-acetyl-glucosamine  (cytosol)
   Genes: MAHDIM_10180

Escherichia coli serotype O:86 O antigen biosynthesis
1. UDP-N-acetyl-D-glucosamine:undecaprenyl-phosphate N-acetyl-D-glucosamine phosphotransferase, EC 2.7.8.33
   UDP-N-acetylglucosamine + Undecaprenylphosphate <=> UMP + Undecaprenyl diphospho N-acetyl-glucosamine  (cytosol)
   Genes: MAHDIM_10180

Escherichia coli serotype O:104 O antigen biosynthesis
1. UDP-N-acetyl-D-glucosamine:undecaprenyl-phosphate N-acetyl-D-glucosamine phosphotransferase, EC 2.7.8.33
   UDP-N-acetylglucosamine + Undecaprenylphosphate <=> UMP + Undecaprenyl diphospho N-acetyl-glucosamine  (cytosol)
   Genes: MAHDIM_10180

Escherichia coli serotype O:9a O antigen biosynthesis
1. UDP-N-acetyl-D-glucosamine:undecaprenyl-phosphate N-acetyl-D-glucosamine phosphotransferase, EC 2.7.8.33
   UDP-N-acetylglucosamine + Undecaprenylphosphate <=> UMP + Undecaprenyl diphospho N-acetyl-glucosamine  (cytosol)
   Genes: MAHDIM_10180

Escherichia coli serotype O:77/Salmonella enterica serotype O:6,14 O antigen biosynthesis
1. UDP-N-acetyl-D-glucosamine:undecaprenyl-phosphate N-acetyl-D-glucosamine phosphotransferase, EC 2.7.8.33
   UDP-N-acetylglucosamine + Undecaprenylphosphate <=> UMP + Undecaprenyl diphospho N-acetyl-glucosamine  (cytosol)
   Genes: MAHDIM_10180

Salmonella enterica serotype O:18 O antigen biosynthesis
1. UDP-N-acetyl-D-glucosamine:undecaprenyl-phosphate N-acetyl-D-glucosamine phosphotransferase, EC 2.7.8.33
   UDP-N-acetylglucosamine + Undecaprenylphosphate <=> UMP + Undecaprenyl diphospho N-acetyl-glucosamine  (cytosol)
   Genes: MAHDIM_10180

Salmonella enterica serotype O:6,7 O antigen biosynthesis
1. UDP-N-acetyl-D-glucosamine:undecaprenyl-phosphate N-acetyl-D-glucosamine phosphotransferase, EC 2.7.8.33
   UDP-N-acetylglucosamine + Undecaprenylphosphate <=> UMP + Undecaprenyl diphospho N-acetyl-glucosamine  (cytosol)
   Genes: MAHDIM_10180

Escherichia coli serotype O:15 O antigen biosynthesis
1. UDP-N-acetyl-D-glucosamine:undecaprenyl-phosphate N-acetyl-D-glucosamine phosphotransferase, EC 2.7.8.33
   UDP-N-acetylglucosamine + Undecaprenylphosphate <=> UMP + Undecaprenyl diphospho N-acetyl-glucosamine  (cytosol)
   Genes: MAHDIM_10180

Escherichia coli serotype O:7 O antigen biosynthesis
1. UDP-N-acetyl-D-glucosamine:undecaprenyl-phosphate N-acetyl-D-glucosamine phosphotransferase, EC 2.7.8.33
   UDP-N-acetylglucosamine + Undecaprenylphosphate <=> UMP + Undecaprenyl diphospho N-acetyl-glucosamine  (cytosol)
   Genes: MAHDIM_10180

Escherichia coli serotype O:8 O antigen biosynthesis
1. UDP-N-acetyl-D-glucosamine:undecaprenyl-phosphate N-acetyl-D-glucosamine phosphotransferase, EC 2.7.8.33
   UDP-N-acetylglucosamine + Undecaprenylphosphate <=> UMP + Undecaprenyl diphospho N-acetyl-glucosamine  (cytosol)
   Genes: MAHDIM_10180

Escherichia coli serotype O:55/Salmonella enterica serotype O:50 O antigen biosynthesis
1. UDP-N-acetyl-D-glucosamine:undecaprenyl-phosphate N-acetyl-D-glucosamine phosphotransferase, EC 2.7.8.33
   UDP-N-acetylglucosamine + Undecaprenylphosphate <=> UMP + Undecaprenyl diphospho N-acetyl-glucosamine  (cytosol)
   Genes: MAHDIM_10180

Escherichia coli serotype O:56 O antigen biosynthesis
1. UDP-N-acetyl-D-glucosamine:undecaprenyl-phosphate N-acetyl-D-glucosamine phosphotransferase, EC 2.7.8.33
   UDP-N-acetylglucosamine + Undecaprenylphosphate <=> UMP + Undecaprenyl diphospho N-acetyl-glucosamine  (cytosol)
   Genes: MAHDIM_10180

Escherichia coli serotype O:107 O antigen biosynthesis
1. UDP-N-acetyl-D-glucosamine:undecaprenyl-phosphate N-acetyl-D-glucosamine phosphotransferase, EC 2.7.8.33
   UDP-N-acetylglucosamine + Undecaprenylphosphate <=> UMP + Undecaprenyl diphospho N-acetyl-glucosamine  (cytosol)
   Genes: MAHDIM_10180

Escherichia coli serotype O:117 O antigen biosynthesis
1. UDP-N-acetyl-D-glucosamine:undecaprenyl-phosphate N-acetyl-D-glucosamine phosphotransferase, EC 2.7.8.33
   UDP-N-acetylglucosamine + Undecaprenylphosphate <=> UMP + Undecaprenyl diphospho N-acetyl-glucosamine  (cytosol)
   Genes: MAHDIM_10180

Escherichia coli serotype O:111/Salmonella enterica serotype O:35 O antigen biosynthesis
1. UDP-N-acetyl-D-glucosamine:undecaprenyl-phosphate N-acetyl-D-glucosamine phosphotransferase, EC 2.7.8.33
   UDP-N-acetylglucosamine + Undecaprenylphosphate <=> UMP + Undecaprenyl diphospho N-acetyl-glucosamine  (cytosol)
   Genes: MAHDIM_10180

Escherichia coli serotype O:128 O antigen biosynthesis
1. UDP-N-acetyl-D-glucosamine:undecaprenyl-phosphate N-acetyl-D-glucosamine phosphotransferase, EC 2.7.8.33
   UDP-N-acetylglucosamine + Undecaprenylphosphate <=> UMP + Undecaprenyl diphospho N-acetyl-glucosamine  (cytosol)
   Genes: MAHDIM_10180

Escherichia coli serotype O:157/Salmonella enterica serotype O:30 O antigen biosynthesis
1. UDP-N-acetyl-D-glucosamine:undecaprenyl-phosphate N-acetyl-D-glucosamine phosphotransferase, EC 2.7.8.33
   UDP-N-acetylglucosamine + Undecaprenylphosphate <=> UMP + Undecaprenyl diphospho N-acetyl-glucosamine  (cytosol)
   Genes: MAHDIM_10180

Escherichia coli serotype O:152 O antigen biosynthesis
1. UDP-N-acetyl-D-glucosamine:undecaprenyl-phosphate N-acetyl-D-glucosamine phosphotransferase, EC 2.7.8.33
   UDP-N-acetylglucosamine + Undecaprenylphosphate <=> UMP + Undecaprenyl diphospho N-acetyl-glucosamine  (cytosol)
   Genes: MAHDIM_10180

Salmonella enterica serotype O:13 O antigen biosynthesis
1. UDP-N-acetyl-D-glucosamine:undecaprenyl-phosphate N-acetyl-D-glucosamine phosphotransferase, EC 2.7.8.33
   UDP-N-acetylglucosamine + Undecaprenylphosphate <=> UMP + Undecaprenyl diphospho N-acetyl-glucosamine  (cytosol)
   Genes: MAHDIM_10180

Escherichia coli serotype O:127 O antigen biosynthesis
1. UDP-N-acetyl-D-glucosamine:undecaprenyl-phosphate N-acetyl-D-glucosamine phosphotransferase, EC 2.7.8.33
   UDP-N-acetylglucosamine + Undecaprenylphosphate <=> UMP + Undecaprenyl diphospho N-acetyl-glucosamine  (cytosol)
   Genes: MAHDIM_10180

Shigella boydii serotype 6 O antigen biosynthesis
1. UDP-N-acetyl-D-glucosamine:undecaprenyl-phosphate N-acetyl-D-glucosamine phosphotransferase, EC 2.7.8.33
   UDP-N-acetylglucosamine + Undecaprenylphosphate <=> UMP + Undecaprenyl diphospho N-acetyl-glucosamine  (cytosol)
   Genes: MAHDIM_10180

Escherichia coli serotype O:169 O antigen biosynthesis
1. UDP-N-acetyl-D-glucosamine:undecaprenyl-phosphate N-acetyl-D-glucosamine phosphotransferase, EC 2.7.8.33
   UDP-N-acetylglucosamine + Undecaprenylphosphate <=> UMP + Undecaprenyl diphospho N-acetyl-glucosamine  (cytosol)
   Genes: MAHDIM_10180

Escherichia coli serotype O:183/Shigella boydii serotype O:10 O antigen biosynthesis
1. UDP-N-acetyl-D-glucosamine:undecaprenyl-phosphate N-acetyl-D-glucosamine phosphotransferase, EC 2.7.8.33
   UDP-N-acetylglucosamine + Undecaprenylphosphate <=> UMP + Undecaprenyl diphospho N-acetyl-glucosamine  (cytosol)
   Genes: MAHDIM_10180

Escherichia coli serotype O:21/Salmonella enterica serotype O:38 O antigen biosynthesis
1. UDP-N-acetyl-D-glucosamine:undecaprenyl-phosphate N-acetyl-D-glucosamine phosphotransferase, EC 2.7.8.33
   UDP-N-acetylglucosamine + Undecaprenylphosphate <=> UMP + Undecaprenyl diphospho N-acetyl-glucosamine  (cytosol)
   Genes: MAHDIM_10180

Salmonella enterica serotype O:39 O antigen biosynthesis
1. UDP-N-acetyl-D-glucosamine:undecaprenyl-phosphate N-acetyl-D-glucosamine phosphotransferase, EC 2.7.8.33
   UDP-N-acetylglucosamine + Undecaprenylphosphate <=> UMP + Undecaprenyl diphospho N-acetyl-glucosamine  (cytosol)
   Genes: MAHDIM_10180

Escherichia coli serotype O:71/Salmonella enterica serotype O:28ac O antigen biosynthesis
1. UDP-N-acetyl-D-glucosamine:undecaprenyl-phosphate N-acetyl-D-glucosamine phosphotransferase, EC 2.7.8.33
   UDP-N-acetylglucosamine + Undecaprenylphosphate <=> UMP + Undecaprenyl diphospho N-acetyl-glucosamine  (cytosol)
   Genes: MAHDIM_10180

Escherichia coli serotype O:51/Salmonella enterica serotype O:57 O antigen biosynthesis
1. UDP-N-acetyl-D-glucosamine:undecaprenyl-phosphate N-acetyl-D-glucosamine phosphotransferase, EC 2.7.8.33
   UDP-N-acetylglucosamine + Undecaprenylphosphate <=> UMP + Undecaprenyl diphospho N-acetyl-glucosamine  (cytosol)
   Genes: MAHDIM_10180

Escherichia coli serotype O:177 O antigen biosynthesis
1. UDP-N-acetyl-D-glucosamine:undecaprenyl-phosphate N-acetyl-D-glucosamine phosphotransferase, EC 2.7.8.33
   UDP-N-acetylglucosamine + Undecaprenylphosphate <=> UMP + Undecaprenyl diphospho N-acetyl-glucosamine  (cytosol)
   Genes: MAHDIM_10180

Escherichia coli serotype O:9 O antigen biosynthesis
1. UDP-N-acetyl-D-glucosamine:undecaprenyl-phosphate N-acetyl-D-glucosamine phosphotransferase, EC 2.7.8.33
   UDP-N-acetylglucosamine + Undecaprenylphosphate <=> UMP + Undecaprenyl diphospho N-acetyl-glucosamine  (cytosol)
   Genes: MAHDIM_10180

Escherichia coli serotype O:2 O antigen biosynthesis
1. UDP-N-acetyl-D-glucosamine:undecaprenyl-phosphate N-acetyl-D-glucosamine phosphotransferase, EC 2.7.8.33
   UDP-N-acetylglucosamine + Undecaprenylphosphate <=> UMP + Undecaprenyl diphospho N-acetyl-glucosamine  (cytosol)
   Genes: MAHDIM_10180

Escherichia coli serotype O:50 O antigen biosynthesis
1. UDP-N-acetyl-D-glucosamine:undecaprenyl-phosphate N-acetyl-D-glucosamine phosphotransferase, EC 2.7.8.33
   UDP-N-acetylglucosamine + Undecaprenylphosphate <=> UMP + Undecaprenyl diphospho N-acetyl-glucosamine  (cytosol)
   Genes: MAHDIM_10180

Escherichia coli serotype O:149/Shigella boydii serotype O1 O antigen biosynthesis
1. UDP-N-acetyl-D-glucosamine:undecaprenyl-phosphate N-acetyl-D-glucosamine phosphotransferase, EC 2.7.8.33
   UDP-N-acetylglucosamine + Undecaprenylphosphate <=> UMP + Undecaprenyl diphospho N-acetyl-glucosamine  (cytosol)
   Genes: MAHDIM_10180

Escherichia coli serotype O:52 O antigen biosynthesis
1. UDP-N-acetyl-D-glucosamine:undecaprenyl-phosphate N-acetyl-D-glucosamine phosphotransferase, EC 2.7.8.33
   UDP-N-acetylglucosamine + Undecaprenylphosphate <=> UMP + Undecaprenyl diphospho N-acetyl-glucosamine  (cytosol)
   Genes: MAHDIM_10180

Escherichia coli serotype O:49 O antigen biosynthesis
1. UDP-N-acetyl-D-glucosamine:undecaprenyl-phosphate N-acetyl-D-glucosamine phosphotransferase, EC 2.7.8.33
   UDP-N-acetylglucosamine + Undecaprenylphosphate <=> UMP + Undecaprenyl diphospho N-acetyl-glucosamine  (cytosol)
   Genes: MAHDIM_10180

glycogen biosynthesis II (from UDP-D-Glucose)
1. 1,4-alpha-glucan branching enzyme (glycogen -> bglycogen), EC 2.4.1.18
   branching glycogen => Glycogen  (cytosol)
   Genes: MAHDIM_01040
2. 1,4-alpha-glucan branching enzyme, EC 2.4.1.18
   Amylose <=> Glycogen  (cytosol)
   Genes: MAHDIM_01040

2-O-alpha-mannosyl-D-glycerate degradation
1. ATP:(R)-glycerate 2-phosphotransferase, EC 2.7.1.31
   ATP + Glycerate => H+ + ADP + 2-Phospho-D-glycerate  (cytosol)
   Genes: MAHDIM_05030

glycolate and glyoxylate degradation II
1. Glycolate oxidase, EC 1.1.99.14
   Glycolate + Ubiquinone-8 => Glyoxalate + Ubiquinol-8  (cytosol)
2. Glycolate:(FAD) 2-oxidoreductase, EC 1.1.99.14
   H+ + FAD + Glycolate => Glyoxalate + FADH2  (cytosol)

glycolate and glyoxylate degradation III
1. Glycolate oxidase, EC 1.1.99.14
   Glycolate + Ubiquinone-8 => Glyoxalate + Ubiquinol-8  (cytosol)
2. Glycolate:(FAD) 2-oxidoreductase, EC 1.1.99.14
   H+ + FAD + Glycolate => Glyoxalate + FADH2  (cytosol)

pyruvate to cytochrome bo oxidase electron transfer
1. pyruvic (cytochrome b1) dehydrogenase, EC 1.2.5.1, 1.2.2.2
   H2O + Pyruvate + Ubiquinone-8 => CO2 + Acetate + Ubiquinol-8  (cytosol)
   Genes: MAHDIM_06735 or MAHDIM_06895 or MAHDIM_11745

acetoin degradation
1. acetyl-CoA:acetoin O-acetyltransferase, EC 2.3.1.190
   NAD + CoA + ACTN => H+ + NADH + Acetyl-CoA + Acetaldehyde  (cytosol)
   Genes: MAHDIM_00660 and MAHDIM_00665

all-trans-decaprenyl diphosphate biosynthesis
1. (2E,6E)-farnesyl-diphosphate:isopentenyl-diphosphate farnesyltranstransferase (adding 7 isopentenyl units), EC 2.5.1.91
   7 Isopentenyldiphosphate + Farnesyldiphosphate => 7 PPi + 7 H+ + all trans Decaprenyl diphosphate  (cytosol)

L-malate degradation I
1. malolactic enzyme, EC 4.1.1.101
   H+ + L-Malate => CO2 + L-Lactate  (cytosol)
   Genes: MAHDIM_05675

retinol biosynthesis
1. retinol: NADP+ oxidoreductase, EC 1.1.1.300
   NADP + Retinol <=> H+ + NADPH + Retinal  (cytosol)
   Genes: MAHDIM_08310

the visual cycle I (vertebrates)
1. retinol: NADP+ oxidoreductase, EC 1.1.1.300
   NADP + Retinol <=> H+ + NADPH + Retinal  (cytosol)
   Genes: MAHDIM_08310

proline to cytochrome bo oxidase electron transfer
1. proline oxidase, EC 1.5.1.2
   L-Proline + Ubiquinone-8 => H+ + 1-Pyrroline-5-carboxylate + Ubiquinol-8  (cytosol)
   Genes: MAHDIM_08485 or MAHDIM_10940

(5R)-carbapenem carboxylate biosynthesis
1. proline oxidase, EC 1.5.1.2
   L-Proline + Ubiquinone-8 => H+ + 1-Pyrroline-5-carboxylate + Ubiquinol-8  (cytosol)
   Genes: MAHDIM_08485 or MAHDIM_10940

4-toluenecarboxylate degradation
1. 1-hydroxyphenazine synthase, EC 1.14.13.218
   H+ + O2 + NADH + phenazine-1-carboxylic acid <=> H2O + CO2 + NAD + 1-hydroxyphenazine  (cytosol)
   Genes: MAHDIM_05655

L-carnitine degradation I
1. 1-hydroxyphenazine synthase, EC 1.14.13.218
   H+ + O2 + NADH + phenazine-1-carboxylic acid <=> H2O + CO2 + NAD + 1-hydroxyphenazine  (cytosol)
   Genes: MAHDIM_05655

citrate lyase activation
1. 1-hydroxyphenazine synthase, EC 1.14.13.218
   H+ + O2 + NADH + phenazine-1-carboxylic acid <=> H2O + CO2 + NAD + 1-hydroxyphenazine  (cytosol)
   Genes: MAHDIM_05655

citrate degradation
1. 1-hydroxyphenazine synthase, EC 1.14.13.218
   H+ + O2 + NADH + phenazine-1-carboxylic acid <=> H2O + CO2 + NAD + 1-hydroxyphenazine  (cytosol)
   Genes: MAHDIM_05655

L-homomethionine biosynthesis
1. L-methionine:2-oxo-acid aminotransferase, EC 2.6.1.88
   L-Methionine + 2-Oxo acid <=> H+ + 4-methylthio 2-oxobutyrate + L-Amino acid  (cytosol)
   Genes: MAHDIM_00625

dimethylsulfoniopropanoate biosynthesis III (algae and phytoplankton)
1. L-methionine:2-oxo-acid aminotransferase, EC 2.6.1.88
   L-Methionine + 2-Oxo acid <=> H+ + 4-methylthio 2-oxobutyrate + L-Amino acid  (cytosol)
   Genes: MAHDIM_00625

L-sorbose degradation
1. D-Mannitol-1-phosphate:NAD+ 5-oxidoreductase, EC 1.1.1.17
   NAD + D-mannitol-1-phosphate <=> H+ + NADH + 6-O-phosphonato-beta-D-fructofuranose  (cytosol)
   Genes: MAHDIM_00590

D-sorbitol degradation II
1. D-Mannitol-1-phosphate:NAD+ 5-oxidoreductase, EC 1.1.1.17
   NAD + D-mannitol-1-phosphate <=> H+ + NADH + 6-O-phosphonato-beta-D-fructofuranose  (cytosol)
   Genes: MAHDIM_00590

methyl ketone biosynthesis (engineered)
1. 3-Hydroxy-2-methylpropanoate:NAD+ oxidoreductase, EC 1.1.1.31
   NAD + (2R)-3-hydroxy-2-methylpropanoate <=> H+ + NADH + (2S)-2-methyl-3-oxopropanoate  (cytosol)
   Genes: MAHDIM_12565

conversion of succinate to propanoate
1. methylmalonyl-CoA carboxy-lyase, EC 4.1.1.9
   H+ + L-methylmalonyl-CoA => CO2 + Propionyl-CoA  (cytosol)
   Genes: MAHDIM_04625

tRNA splicing I
1. ADP-ribose 1''-phosphate phosphohydrolase, EC 3.1.3.84
   H2O + ADP ribose 1''-phosphate => Phosphate + ADPribose  (cytosol)

L-alanine biosynthesis III
1. RXN-9787, EC 2.8.1.7
   L-Cysteine + a [ThiI sulfur-carrier protein]-L-cysteine => L-Alanine + a ThiI persulfide  (cytosol)
   Genes: MAHDIM_02960 or MAHDIM_10165 or MAHDIM_10810
2. RXN-9788, EC 2.8.1.7
   2 Reducedferredoxin + a ThiI persulfide + Adenylated-ThiS-Proteins => AMP + 2 Oxidizedferredoxin + a [ThiI sulfur-carrier protein]-L-cysteine + C-terminal Gly-NH-CH(2)-C(O)SH residue  (cytosol)
   Genes: MAHDIM_02960 or MAHDIM_10165 or MAHDIM_10810

molybdopterin biosynthesis
1. RXN-9787, EC 2.8.1.7
   L-Cysteine + a [ThiI sulfur-carrier protein]-L-cysteine => L-Alanine + a ThiI persulfide  (cytosol)
   Genes: MAHDIM_02960 or MAHDIM_10165 or MAHDIM_10810
2. RXN-9788, EC 2.8.1.7
   2 Reducedferredoxin + a ThiI persulfide + Adenylated-ThiS-Proteins => AMP + 2 Oxidizedferredoxin + a [ThiI sulfur-carrier protein]-L-cysteine + C-terminal Gly-NH-CH(2)-C(O)SH residue  (cytosol)
   Genes: MAHDIM_02960 or MAHDIM_10165 or MAHDIM_10810

[2Fe-2S] iron-sulfur cluster biosynthesis
1. RXN-9787, EC 2.8.1.7
   L-Cysteine + a [ThiI sulfur-carrier protein]-L-cysteine => L-Alanine + a ThiI persulfide  (cytosol)
   Genes: MAHDIM_02960 or MAHDIM_10165 or MAHDIM_10810
2. RXN-9788, EC 2.8.1.7
   2 Reducedferredoxin + a ThiI persulfide + Adenylated-ThiS-Proteins => AMP + 2 Oxidizedferredoxin + a [ThiI sulfur-carrier protein]-L-cysteine + C-terminal Gly-NH-CH(2)-C(O)SH residue  (cytosol)
   Genes: MAHDIM_02960 or MAHDIM_10165 or MAHDIM_10810

tRNA-uridine 2-thiolation and selenation (bacteria)
1. RXN-9787, EC 2.8.1.7
   L-Cysteine + a [ThiI sulfur-carrier protein]-L-cysteine => L-Alanine + a ThiI persulfide  (cytosol)
   Genes: MAHDIM_02960 or MAHDIM_10165 or MAHDIM_10810
2. RXN-9788, EC 2.8.1.7
   2 Reducedferredoxin + a ThiI persulfide + Adenylated-ThiS-Proteins => AMP + 2 Oxidizedferredoxin + a [ThiI sulfur-carrier protein]-L-cysteine + C-terminal Gly-NH-CH(2)-C(O)SH residue  (cytosol)
   Genes: MAHDIM_02960 or MAHDIM_10165 or MAHDIM_10810

bis(guanylyl molybdopterin) cofactor sulfurylation
1. RXN-9787, EC 2.8.1.7
   L-Cysteine + a [ThiI sulfur-carrier protein]-L-cysteine => L-Alanine + a ThiI persulfide  (cytosol)
   Genes: MAHDIM_02960 or MAHDIM_10165 or MAHDIM_10810
2. RXN-9788, EC 2.8.1.7
   2 Reducedferredoxin + a ThiI persulfide + Adenylated-ThiS-Proteins => AMP + 2 Oxidizedferredoxin + a [ThiI sulfur-carrier protein]-L-cysteine + C-terminal Gly-NH-CH(2)-C(O)SH residue  (cytosol)
   Genes: MAHDIM_02960 or MAHDIM_10165 or MAHDIM_10810

cytidylyl molybdenum cofactor sulfurylation
1. RXN-9787, EC 2.8.1.7
   L-Cysteine + a [ThiI sulfur-carrier protein]-L-cysteine => L-Alanine + a ThiI persulfide  (cytosol)
   Genes: MAHDIM_02960 or MAHDIM_10165 or MAHDIM_10810
2. RXN-9788, EC 2.8.1.7
   2 Reducedferredoxin + a ThiI persulfide + Adenylated-ThiS-Proteins => AMP + 2 Oxidizedferredoxin + a [ThiI sulfur-carrier protein]-L-cysteine + C-terminal Gly-NH-CH(2)-C(O)SH residue  (cytosol)
   Genes: MAHDIM_02960 or MAHDIM_10165 or MAHDIM_10810

INULIN-DEGRADATION
1. TRANS-RXNAVI-26732.ce.brachyexp.NYSTOSE_NYSTOSE
   H2O [cytosol] + ATP [cytosol] + (2,1-beta-D-fructan) [extracellular space] => Phosphate [cytosol] + H+ [cytosol] + ADP [cytosol] + (2,1-beta-D-fructan) [cytosol]
   Genes: MAHDIM_02375 or MAHDIM_10455

sulfoquinovose degradation I
1. sulfofructosephosphate aldolase, EC 4.1.2.57
   6-deoxy-1-O-phosphonato-6-sulfonato-D-fructofuranose => Glycerone-phosphate + 2-Hydroxy-3-oxopropane-1-sulfonate  (cytosol)
   Genes: MAHDIM_11065

sulfoquinovose degradation VI
1. sulfofructosephosphate aldolase, EC 4.1.2.57
   6-deoxy-1-O-phosphonato-6-sulfonato-D-fructofuranose => Glycerone-phosphate + 2-Hydroxy-3-oxopropane-1-sulfonate  (cytosol)
   Genes: MAHDIM_11065

heme b biosynthesis IV (Gram-positive bacteria)
1. coproporphyrin ferrochelatase, EC 4.99.1.9
   Fe2+ + Coproporphyrin III => 2 H+ + Fe-coproporphyrin III  (cytosol)
   Genes: MAHDIM_08505

(1,4)-beta-D-xylan degradation
1. Extracellular xylooligosaccharide degradation, EC 3.2.1.37
   9 H2O + Xylan-b-1-4-e0 => 10 Xylose  (extracellular space)
   Genes: MAHDIM_08190